iUMNK88_1353 (pascalaldo/bigg_models_data): Pentose and glucuronate interconversions
Organism: an organism or community that the file does not name
4 reactions and 3 genes.
The model file names no subsystems; reactions are grouped by the subsystem or pathway that their identifiers have in BiGG, VMH, KEGG or MetaCyc, so a group may be only a fragment of its pathway.

reaction | equation | compartment | EC | gene rule | PMID
Rbtt2: Ribitol transport in via proton symporter | H+ [extracellular space] + Ribitol [extracellular space] → H+ [cytosol] + Ribitol [cytosol] | several | - | UMNK88_2632 | -
RBTDG: ribitol dehydrogenase | NAD+ + Ribitol ⇌ H+ + NADH + D-Ribulose | cytosol | 1.1.1.56 | UMNK88_2637 | -
ABTpp2: D-arabinitol transport in via proton symporter | D-Arabitol [extracellular space] + H+ [extracellular space] → D-Arabitol [cytosol] + H+ [cytosol] | several | - | UMNK88_2632 | -
ABTDG: D-arabitol dehydrogenase | D-Arabitol + NAD+ ⇌ H+ + NADH + D-Xylulose | cytosol | 1.1.1.11 | UMNK88_2634 | -